One subsystem of MGYG000318321.gff (ParkinsonLab/ChickenGIT_modeling), a genome-scale metabolic model of an organism or community that the file does not name: 5 reactions and 1 gene.

1. GTP 7,8-8,9-dihydrolase, EC 3.5.4.16
   H2O + GTP -> 2 H+ + Formate + 7,8-Dihydroneopterin 3'-triphosphate  (cytosol)
   Genes: MGYG000318321_27_15951_16490

2. formamidopyrimidine nucleoside triphosphate amidohydrolase, EC 3.5.4.16
   H2O + Formamidopyrimidine nucleoside triphosphate <-> H+ + Formate + 2,5-Diaminopyrimidine nucleoside triphosphate  (cytosol)
   Genes: MGYG000318321_27_15951_16490

3. 2,5-Diaminopyrimidine nucleoside triphosphate mutase, EC 3.5.4.16
   2,5-Diaminopyrimidine nucleoside triphosphate <-> 2,5-Diamino-6-(5'-triphosphoryl-3',4'-trihydroxy-2'-oxopentyl)- amino-4-oxopyrimidine  (cytosol)
   Genes: MGYG000318321_27_15951_16490

4. 2-Amino-4-hydroxy-6-(erythro-1,2,3-trihydroxypropyl) dihydropteridine triphosphate hydrolase, EC 3.5.4.16
   2,5-Diamino-6-(5'-triphosphoryl-3',4'-trihydroxy-2'-oxopentyl)- amino-4-oxopyrimidine -> H2O + 7,8-Dihydroneopterin 3'-triphosphate  (cytosol)
   Genes: MGYG000318321_27_15951_16490

5. GTP 8,9-hydrolase, EC 3.5.4.16
   H2O + GTP -> H+ + Formamidopyrimidine nucleoside triphosphate  (cytosol)
   Genes: MGYG000318321_27_15951_16490

Subsystem: 6-hydroxymethyl-dihydropterin diphosphate biosynthesis I